filtered-Reactions.tbl (DriesClose/Validation-PaRMMoSaHN): autoinducer AI-2 biosynthesis II (Vibrio)
Organism: an organism or community that the file does not name
6 reactions and 2 genes.

reaction | equation | compartment | EC | gene rule | PMID
S-Adenosyl-L-homocysteine homocysteinylribohydrolase | H2O + S-Adenosyl-homocysteine ⇌ Adenine + S-Ribosylhomocysteine | cytosol | 3.2.2.9 | KDHFCO_10710 | -
Methylthioadenosine methylthioribohydrolase | H2O + 5-Methylthioadenosine ⇌ Adenine + 5-Methylthio-D-ribose | cytosol | 3.2.2.9, 3.2.2.16 | KDHFCO_10710 | -
5'-deoxyadenosine nuclosidase | H2O + 5'-Deoxyadenosine ⇌ Adenine + 5'-deoxyribose | cytosol | 3.2.2.9 | KDHFCO_10710 | -
5'-deoxyadenosine nuclosidase | H2O + 5'-Deoxyadenosine ⇌ Adenine + 5-Deoxy-D-ribose | cytosol | 3.2.2.9 | KDHFCO_10710 | -
S-(5-deoxy-D-ribos-5-yl)-L-homocysteine homocysteine-lyase | H2O + S-Ribosylhomocysteine ⇌ D-Ribose + Homocysteine | cytosol | 4.4.1.21, 3.13.1.2 | KDHFCO_01445 | -
S-ribosylhomocysteine lyase | S-Ribosylhomocysteine ⇌ Homocysteine + 4-5-dihydroxy-2-3-pentanedione | cytosol | 4.4.1.21, 3.13.1.2 | KDHFCO_01445 | -